One subsystem of Pseudomonas_aeruginosa_H47921_SEED_model (liaochen1988/Source_code_for_Pseudomonas_Metabolomics_Paper), a genome-scale metabolic model of Pseudomonas aeruginosa: 7 reactions and 7 genes.
The model file names no subsystems; reactions are grouped by the subsystem or pathway that their identifiers have in BiGG, VMH, KEGG or MetaCyc, so a group may be only a fragment of its pathway.

- H2O + NAD + 3-Methylsalicylaldehyde ⇌ NADH + 2 H+ + 3-Methylsalicylate in the cytosol_0. rxn04723 (EC 1.2.1.-), encoded by fig|287.6621.peg.2036.
- NAD + (2-Naphthyl)methanol ⇌ NADH + H+ + 2-Naphthaldehyde in the cytosol_0. 2 naphthylmethanol NAD oxidoreductase (EC 1.1.1.1), encoded by fig|287.6621.peg.3310 or fig|287.6621.peg.4440 or fig|287.6621.peg.3471 or fig|287.6621.peg.3099 or fig|287.6621.peg.6039 or fig|287.6621.peg.6289.
- H2O + NAD + 2-Naphthaldehyde ⇌ NADH + 2 H+ + 2-Naphthoic acid in the cytosol_0. rxn04737 (EC 1.2.1.-), encoded by fig|287.6621.peg.2036.
- H2O + NAD + Salicylaldehyde ⇌ NADH + 2 H+ + SALC in the cytosol_0. salicylaldehyde:NAD+ oxidoreductase (EC 1.2.1.-, 1.2.1.65), encoded by fig|287.6621.peg.2036.
- NAD + 1-Naphthalenemethanol ⇌ NADH + H+ + 1-Naphthaldehyde in the cytosol_0. 1 hydroxymethylnaphthalene NAD oxidoreductase (EC 1.1.1.1), encoded by fig|287.6621.peg.3099 or fig|287.6621.peg.6039 or fig|287.6621.peg.6289 or fig|287.6621.peg.3310 or fig|287.6621.peg.4440 or fig|287.6621.peg.3471.
- H2O + NAD + 1-Naphthaldehyde ⇌ NADH + 2 H+ + 1-Naphthoic acid in the cytosol_0. rxn04727 (EC 1.2.1.-), encoded by fig|287.6621.peg.2036.
- H2O + NAD + 4-Hydroxymethylsalicylaldehyde ⇌ NADH + 2 H+ + 4-Hydroxymethylsalicylate in the cytosol_0. rxn04744 (EC 1.2.1.-), encoded by fig|287.6621.peg.2036.

Genes: fig|287.6621.peg.2036, fig|287.6621.peg.3310, fig|287.6621.peg.4440, fig|287.6621.peg.3471, fig|287.6621.peg.3099, fig|287.6621.peg.6039, fig|287.6621.peg.6289

Subsystem: Naphthalene degradation